iPfu, Genome-scale metabolic model of Pyrococcus furiosus Strain DSM 3638 (zhanglab/GEM-iPfu): genome-scale metabolic model of an organism or community that the file does not name
File b971180d_YM_GAPN_CODH_closed_OEadhf.sbml in the GitHub repository zhanglab/GEM-iPfu.

The model has 753 reactions, 778 metabolites and 577 genes. Metabolites by compartment: cytosol 650, extracellular space 128.

Subsystems (reactions, genes):
- Reactions with no subsystem: 115, 88
- Exchange and demand reactions: 78, 0
- "Transport": 77, 132
- "Nucleotide metabolism": 52, 33
- "Branch-chain amino acids metabolism, Valine, leucine and isoleucine metabolism": 24, 18
- "Central Metabolism": 23, 19
- "Lipid metabolism": 22, 17
- "Vitamins Cofactor Biosynthesis": 21, 17
- "Aromatic amino acid biosynthesis, Phenylalanine, tyrosine and tryptophan biosynthesis": 17, 17
- "Cysteine and methionine metabolism": 15, 16
- "Central carbon metabolism, Glycolysis or Gluconeogenesis": 15, 14
- "Aromatic amino acids metabolism, Tyrosine, Tryptophan and Phenylalanine Metabolism": 15, 14
- "Folate biosynthesis": 11, 5
- "Polyamine biosynthesis": 10, 5
- "Lysine biosynthesis": 10, 15
- "Histidine metabolism": 10, 9
- "Starch and sucrose metabolism": 9, 3
- "Alanine and Aspartate Metabolism": 9, 10
- "Biosynthesis of compatible solute": 9, 8
- "Biomass": 8, 0
- "Central carbon metabolism, Pentose bisphosphate pathway": 8, 6
- "Nicotinate and Nicotinamide Metabolism": 7, 6
- "Arginine biosynthesis": 6, 7
- "Arginine and proline metabolism": 6, 6
- "Amino sugar and nucleotide sugar metabolism": 6, 6
- "Vitamin and cofactor biosynthesis, Thiamine metabolism": 6, 2
- "Coenzyme A Biosynthesis": 5, 4
- "Nucleotide metabolism, Purine metabolism": 5, 3
- "Glutamate metabolism": 5, 4
- "Glycine and Serine Metabolism": 5, 5
- "Central carbon metabolism, Pentose phosphate pathway": 5, 3
- "Glycan degradation, Chitin degradation I (archaea)": 5, 3
- "Cyanoamino acid metabolism": 5, 1
- "Glycine, serine and threonine metabolism": 4, 4
- "Cysteine Metabolism": 4, 3
- "Antioxidation": 4, 3
- "Thiamine metabolism": 4, 3
- "Histidine Metabolism": 4, 4
- "Energy metabolism": 4, 37
- "Threonine and Lysine Metabolism": 3, 4
- "Branch-chain amino acids metabolism, Valine, leucine and isoleucine biosynthesis": 3, 5
- "Nicotinate and nicotinamide metabolism": 3, 1
- "Arginine and Proline Metabolism": 3, 3
- "Riboflavin metabolism": 3, 1
- "Other": 3, 3
- "Chloroalkane and chloroalkene degradation": 3, 3
- "transport": 2, 7
- "Central carbon metabolism, Citrate cycle, Pyruvate metabolism": 2, 8
- "Central carbon metabolism, Glycolysis or Gluconeogenesis, amino acid degradation": 2, 5
- "Alanine, aspartate and glutamate metabolism": 2, 2
- "Alanine, aspartate and glutamate metabolism, CoA biosynthesis": 2, 1
- "Glycine and Theronine metaboism": 2, 2
- "Central carbon metabolism, Citrate cycle, amino acid degradation": 2, 3
- "Pyrimidine metabolism": 2, 2
- "Central carbon metabolism, Citrate cycle": 2, 3
- "Galactose metabolism, Amino sugar and nucleotide sugar metabolism": 2, 2
- "Glycan biosynthesis": 2, 2
- "Arginine biosynthesis, Alanine, aspartate and glutamate metabolism": 2, 2
- "Pantothenate and CoA biosynthesis": 2, 1
- "One carbon pool by folate": 2, 0
- "Central carbon metabolism, Citrate cycle, Glyoxylate and dicarboxylate metabolism, Carbon fixation pathways in prokaryotes": 2, 1
- "Styrene degradation": 2, 1
- "Methionine Metabolism": 2, 4
- "Ubiquinone and other terpenoid-quinone biosynthesis": 2, 1
- "Naphthalene degradation": 2, 2
- "DMSO reduction": 1, 0
- "Nitrogen metabolism": 1, 1
- "Glutamine Metabolism, Nicotinate and Nicotinamide Metabolism": 1, 1
- "Cysteine and Serine metabolism": 1, 1
- "Branch-chain amino acids metabolism, Valine, leucine and isoleucine metabolism, Butanoate metabolism, C5-Branched dibasic acid metabolism": 1, 1
- "Glutamine Metabolism": 1, 1
- "Purine metabolism": 1, 0
- "Pyruvate metabolism": 1, 1
- "Central carbon metabolism, Citrate cycle, Glyoxylate and dicarboxylate metabolism": 1, 1
- "Glyoxylate and dicarboxylate metabolism, Methane metabolism": 1, 1
- "Monobactam biosynthesis, Sulfur metabolism": 1, 2
- "Pyrimidine metabolism, Alanine, aspartate and glutamate metabolism": 1, 2
- "Glycine, serine and threonine metabolism, Methane metabolism, Carbon metabolism": 1, 1
- "Glyoxylate and dicarboxylate metabolism": 1, 1
- "Alanine, aspartate and glutamate metabolism, Amino sugar and nucleotide sugar metabolism": 1, 2
- "sulfur metabolism": 1, 0
- "Cysteine and methionine metabolism, One carbon pool by folate": 1, 1
- "Central carbon metabolism, Pentose phosphate pathway, Nucleotide metabolism, Purine metabolism": 1, 1
- "Central carbon metabolism, Glycolysis or Gluconeogenesis, Pentose phosphate pathway": 1, 1
- "Branch-chain amino acids metabolism, Valine, leucine and isoleucine metabolism, Pyruvate metabolism": 1, 3
- "Valine, leucine and isoleucine biosynthesis": 1, 0
- "Aromatic amino acid biosynthesis, Phenylalanine, tyrosine and tryptophan biosynthesis, Novobiocin biosynthesis": 1, 2
- "Nucleotide metabolism, DMSO reduction": 1, 1
- "Lysine degradation": 1, 0
- "Butanoate metabolism": 1, 2
- "Coenzyme A Biosynthesis, Pantothenate and CoA biosynthesis": 1, 1
- "Tryptophan metabolism": 1, 1
- "Amino Acid Metabolism": 1, 1
- "Tyrosine metabolism": 1, 2
- "Selenocompound metabolism": 1, 2
- ["Ubiquinone and other terpenoid-quinone biosynthesis", "Biosynthesis of secondary metabolites"]: 1, 1
- "Valine, leucine and isoleucine degradation": 1, 1
- "Aminobenzoate degradation": 1, 1
- "Sulfur metabolism": 1, 1
- "Nucleotide metabolism, Purine Metabolism": 1, 1
- "Methane metabolism": 1, 1
- "Vitamin and cofactor biosynthesis, Riboflavin metabolism": 1, 0
- "Monobactam biosynthesis, Lysine biosynthesis": 1, 1
- "Lipoic acid metabolism": 1, 1
- "Arginine Metabolism": 1, 0
- "Acetoin production": 1, 0
- "Cysteine and Cysteine and methionine metabolism": 1, 1
- "Lipid Cell Wall Metabolism": 1, 0
- "Energy Metabolism": 1, 2
- "Central carbon metabolism, Pentose phoshate pathway": 1, 0
- "Polyamine biosynthesis, Methionine metabolism": 1, 0